Pathway: Biosynthesis of nucleotide sugars - Chlorobium phaeovibrioides
KEGG pathway pvi01250
Organism: Chlorobium phaeovibrioides (Prokaryotes > Bacteria > Chlorobiota > Chlorobium)
The steps and any description are KEGG's general ones. This genome's genes are matched to them by orthology.
Class: Pathway map

ADP-LDmanHep biosynthesis, sedoheptulose-7P => ADP-LDmanHep (module M00064, complete in this genome)
1) Sedoheptulose 7-phosphate <=> D-glycero-beta-D-manno-Heptose 7-phosphate (R05645, EC 5.3.1.28). Catalysed by D-sedoheptulose 7-phosphate isomerase: Cvib_1633.
2) D-glycero-beta-D-manno-Heptose 7-phosphate => D-glycero-beta-D-manno-Heptose 1,7-bisphosphate. ATP + D-glycero-beta-D-manno-Heptose 7-phosphate <=> ADP + D-glycero-beta-D-manno-Heptose 1,7-bisphosphate (R05646, EC 2.7.1.167). Catalysed by D-glycero-beta-D-manno-heptose-7-phosphate kinase: Cvib_0937.
3) D-glycero-beta-D-manno-Heptose 1,7-bisphosphate => D-glycero-beta-D-manno-Heptose 1-phosphate. D-glycero-beta-D-manno-Heptose 1,7-bisphosphate + H2O <=> D-glycero-beta-D-manno-Heptose 1-phosphate + Orthophosphate (R05647, EC 3.1.3.82). Catalysed by D-glycero-D-manno-heptose 1,7-bisphosphate phosphatase: Cvib_0287.
4) D-glycero-beta-D-manno-Heptose 1-phosphate => ADP-D-glycero-beta-D-manno-heptose. ATP + D-glycero-beta-D-manno-Heptose 1-phosphate <=> Diphosphate + ADP-D-glycero-beta-D-manno-heptose (R05644, EC 2.7.7.70). Catalysed by D-glycero-beta-D-manno-heptose 1-phosphate adenylyltransferase: Cvib_1565.
5) ADP-D-glycero-beta-D-manno-heptose <=> ADP-L-glycero-beta-D-manno-heptose (R05176, EC 5.1.3.20). Catalysed by ADP-L-glycero-D-manno-heptose 6-epimerase: Cvib_0752.

CMP-KDO biosynthesis, ribulose-5P => CMP-KDO (module M00063, complete in this genome)
1) D-Ribulose 5-phosphate => D-Arabinose 5-phosphate. D-Arabinose 5-phosphate <=> D-Ribulose 5-phosphate (R01530, EC 5.3.1.13). Catalysed by arabinose-5-phosphate isomerase: Cvib_1528.
2) D-Arabinose 5-phosphate => 3-Deoxy-D-manno-octulosonate 8-phosphate. 3-Deoxy-D-manno-octulosonate 8-phosphate + Orthophosphate <=> Phosphoenolpyruvate + D-Arabinose 5-phosphate + H2O (R03254, EC 2.5.1.55). Catalysed by 2-dehydro-3-deoxyphosphooctonate aldolase (KDO 8-P synthase): Cvib_1695.
3) 3-Deoxy-D-manno-octulosonate 8-phosphate => 3-Deoxy-D-manno-octulosonate. 3-Deoxy-D-manno-octulosonate 8-phosphate + H2O <=> 3-Deoxy-D-manno-octulosonate + Orthophosphate (R03350, EC 3.1.3.45). Catalysed by 3-deoxy-D-manno-octulosonate 8-phosphate phosphatase (KDO 8-P phosphatase): Cvib_1026, Cvib_1694.
4) 3-Deoxy-D-manno-octulosonate => CMP-3-deoxy-D-manno-octulosonate. CTP + 3-Deoxy-D-manno-octulosonate <=> Diphosphate + CMP-3-deoxy-D-manno-octulosonate (R03351, EC 2.7.7.38). Catalysed by 3-deoxy-manno-octulosonate cytidylyltransferase (CMP-KDO synthetase): Cvib_0404, Cvib_0680.

dTDP-L-Rha biosynthesis, Glc-1P => dTDP-L-Rha (module M00793, complete in this genome)
1) D-Glucose 1-phosphate => dTDP-glucose. dTTP + D-Glucose 1-phosphate <=> Diphosphate + dTDP-glucose (R02328, EC 2.7.7.24). Catalysed by glucose-1-phosphate thymidylyltransferase: Cvib_0468, Cvib_1120.
2) dTDP-glucose => dTDP-4-oxo-6-deoxy-D-glucose. dTDP-glucose <=> dTDP-4-oxo-6-deoxy-D-glucose + H2O (R06513, EC 4.2.1.46). Catalysed by dTDP-glucose 4,6-dehydratase: Cvib_0471.
3) dTDP-4-oxo-6-deoxy-D-glucose <=> dTDP-4-dehydro-beta-L-rhamnose (R06514, EC 5.1.3.13). Catalysed by dTDP-4-dehydrorhamnose 3,5-epimerase: Cvib_0469.
4) dTDP-4-dehydro-beta-L-rhamnose => dTDP-L-rhamnose. dTDP-L-rhamnose + NADP+ <=> dTDP-4-dehydro-beta-L-rhamnose + NADPH + H+ (R02777, EC 1.1.1.133). Catalysed by dTDP-4-dehydrorhamnose reductase: Cvib_0470.

GDP-Man biosynthesis, Fru-6P => GDP-Man (module M01000, complete in this genome)
1) D-Fructose 6-phosphate <=> D-Mannose 6-phosphate. D-Mannose 6-phosphate <=> D-Fructose 6-phosphate (R00772, EC 5.3.1.8). Catalysed by mannose-1-phosphate guanylyltransferase / mannose-6-phosphate isomerase: Cvib_0473.
2) D-Mannose 6-phosphate <=> D-Mannose 1-phosphate (R01818, EC 5.4.2.8). Catalysed by phosphomannomutase: Cvib_1541.
3) D-Mannose 1-phosphate => GDP-mannose. GTP + D-Mannose 1-phosphate <=> Diphosphate + GDP-mannose (R00885, EC 2.7.7.13). Catalysed by mannose-1-phosphate guanylyltransferase: Cvib_1649; mannose-1-phosphate guanylyltransferase: Cvib_0276; mannose-1-phosphate guanylyltransferase / mannose-6-phosphate isomerase: Cvib_0473.

GDP-L-Fuc biosynthesis, GDP-Man => GDP-L-Fuc (module M01016, complete in this genome)
1) GDP-mannose => GDP-4-dehydro-6-deoxy-D-mannose. GDP-mannose <=> GDP-4-dehydro-6-deoxy-D-mannose + H2O (R00888, EC 4.2.1.47). Catalysed by GDPmannose 4,6-dehydratase: Cvib_0615.
2) GDP-4-dehydro-6-deoxy-D-mannose => GDP-L-fucose. GDP-L-fucose + NADP+ <=> GDP-4-dehydro-6-deoxy-D-mannose + NADPH + H+ (R05692, EC 1.1.1.271). Catalysed by GDP-L-fucose synthase: Cvib_0614.

UDP-GlcA/GalA biosynthesis, UDP-Glc => UDP-GlcA => UDP-GalA (module M00999, complete in this genome)
1) UDP-glucose => UDP-glucuronate. UDP-glucose + H2O + 2 NAD+ <=> UDP-glucuronate + 2 NADH + 2 H+ (R00286, EC 1.1.1.22). Catalysed by UDPglucose 6-dehydrogenase: Cvib_0945.
2) UDP-glucuronate <=> UDP-D-galacturonate (R01385, EC 5.1.3.6). Catalysed by UDP-glucuronate 4-epimerase: Cvib_1219.

UDP-MurNAc biosynthesis, Fru-6P => UDP-MurNAc (module M00995, partly present)
1) D-Fructose 6-phosphate => D-Glucosamine 6-phosphate. L-Glutamine + D-Fructose 6-phosphate <=> L-Glutamate + D-Glucosamine 6-phosphate (R00768, EC 2.6.1.16). Catalysed by glutamine---fructose-6-phosphate transaminase (isomerizing): Cvib_0141.
2) D-Glucosamine 6-phosphate => alpha-D-Glucosamine 1-phosphate. Reaction R02060. No gene is listed for this step.
3) alpha-D-Glucosamine 1-phosphate => N-Acetyl-alpha-D-glucosamine 1-phosphate. Reaction R05332. No gene is listed for this step.
4) N-Acetyl-alpha-D-glucosamine 1-phosphate => UDP-N-acetyl-alpha-D-glucosamine. UTP + N-Acetyl-alpha-D-glucosamine 1-phosphate <=> Diphosphate + UDP-N-acetyl-alpha-D-glucosamine (R00416, EC 2.7.7.23). Catalysed by UDP-N-acetylglucosamine pyrophosphorylase: Cvib_1552.
5) UDP-N-acetyl-alpha-D-glucosamine => UDP-N-acetyl-3-(1-carboxyvinyl)-D-glucosamine. Phosphoenolpyruvate + UDP-N-acetyl-alpha-D-glucosamine <=> UDP-N-acetyl-3-(1-carboxyvinyl)-D-glucosamine + Orthophosphate (R00660, EC 2.5.1.7). Catalysed by UDP-N-acetylglucosamine 1-carboxyvinyltransferase: Cvib_1214.
6) UDP-N-acetyl-3-(1-carboxyvinyl)-D-glucosamine => UDP-N-acetylmuramate. UDP-N-acetylmuramate + NAD+ <=> UDP-N-acetyl-3-(1-carboxyvinyl)-D-glucosamine + NADH + H+ (R03191, EC 1.3.1.98). Catalysed by UDP-N-acetylmuramate dehydrogenase: Cvib_0838. Alternatively: UDP-N-acetylmuramate + NADP+ <=> UDP-N-acetyl-3-(1-carboxyvinyl)-D-glucosamine + NADPH + H+ (R03192, EC 1.3.1.98). Catalysed by UDP-N-acetylmuramate dehydrogenase: Cvib_0838.

GDP-DDmanHep biosynthesis, sedoheptulose-7P => GDP-DDmanHep (module M01028, partly present)
1) Sedoheptulose 7-phosphate <=> D-glycero-alpha-D-manno-Heptose 7-phosphate (R09769, EC 5.3.1.28). Catalysed by D-sedoheptulose 7-phosphate isomerase: Cvib_1633.
2) D-glycero-alpha-D-manno-Heptose 7-phosphate => D-glycero-alpha-D-manno-Heptose 1,7-bisphosphate. Reaction R09770. No gene is listed for this step.
3) D-glycero-alpha-D-manno-Heptose 1,7-bisphosphate => D-glycero-alpha-D-manno-Heptose 1-phosphate. D-glycero-alpha-D-manno-Heptose 1,7-bisphosphate + H2O <=> D-glycero-alpha-D-manno-Heptose 1-phosphate + Orthophosphate (R09771, EC 3.1.3.83). Catalysed by D-glycero-D-manno-heptose 1,7-bisphosphate phosphatase: Cvib_0287.
4) D-glycero-alpha-D-manno-Heptose 1-phosphate => GDP-D-glycero-alpha-D-manno-heptose. Reaction R09772. No gene is listed for this step.

UDP-GalNAcA biosynthesis, UDP-GlcNAc => UDP-GalNAcA (module M01036, partly present)
1) UDP-N-acetyl-alpha-D-glucosamine => UDP-N-acetyl-2-amino-2-deoxy-D-glucuronate. UDP-N-acetyl-alpha-D-glucosamine + 2 NAD+ + H2O <=> UDP-N-acetyl-2-amino-2-deoxy-D-glucuronate + 2 NADH + 2 H+ (R00421, EC 1.1.1.136). Catalysed by UDP-N-acetyl-D-glucosamine/UDP-N-acetyl-D-galactosamine dehydrogenase: Cvib_0685.
2) UDP-N-acetyl-2-amino-2-deoxy-D-glucuronate <=> UDP-N-acetyl-D-galactosaminuronic acid. Reaction R08706. No gene is listed for this step.
3) From the substrate of step 1: UDP-N-acetyl-alpha-D-glucosamine <=> UDP-N-acetyl-D-galactosamine. Reaction R00418. No gene is listed for this step.
4) UDP-N-acetyl-D-galactosamine => UDP-N-acetyl-D-galactosaminuronic acid. UDP-N-acetyl-D-galactosamine + 2 NAD+ + H2O <=> UDP-N-acetyl-D-galactosaminuronic acid + 2 NADH + 2 H+ (R06894, EC 1.1.1.-). Catalysed by UDP-N-acetyl-D-glucosamine/UDP-N-acetyl-D-galactosamine dehydrogenase: Cvib_0685.

Further reactions
  N-Acetyl-D-mannosamine 6-phosphate => N-Acetylneuraminate 9-phosphate. N-Acetylneuraminate 9-phosphate + Orthophosphate <=> N-Acetyl-D-mannosamine 6-phosphate + Phosphoenolpyruvate + H2O (R04435, EC 2.5.1.56). Catalysed by N-acetylneuraminate synthase: Cvib_1025.
  UDP-2-acetamido-2-deoxy-alpha-D-ribo-hex-3-uluronate => UDP-2-acetamido-3-amino-2,3-dideoxy-alpha-D-glucuronate. UDP-2-acetamido-2-deoxy-alpha-D-ribo-hex-3-uluronate + L-Glutamate <=> UDP-2-acetamido-3-amino-2,3-dideoxy-alpha-D-glucuronate + 2-Oxoglutarate (R10141, EC 2.6.1.98). Catalysed by UDP-2-acetamido-2-deoxy-ribo-hexuluronate aminotransferase: Cvib_1298.
  N-Acetylmuramate => N-Acetylmuramic acid alpha-1-phosphate. N-Acetylmuramate + ATP <=> N-Acetylmuramic acid alpha-1-phosphate + ADP (R11024, EC 2.7.1.221). Catalysed by N-acetylmuramate 1-kinase: Cvib_1648.
  alpha-D-Glucose => alpha-D-Glucose 6-phosphate. ATP + alpha-D-Glucose <=> ADP + alpha-D-Glucose 6-phosphate (R01786, EC 2.7.1.2). Catalysed by glucokinase: Cvib_0291.
  N-Acetyl-D-mannosamine => N-Acetylneuraminate. N-Acetylneuraminate + Orthophosphate <=> N-Acetyl-D-mannosamine + Phosphoenolpyruvate + H2O (R01804, EC 2.5.1.56). Catalysed by N-acetylneuraminate synthase: Cvib_1025.
  UDP-glucuronate => UDP-D-xylose. UDP-glucuronate <=> UDP-D-xylose + CO2 (R01384, EC 4.1.1.35). Catalysed by UDP-glucuronate decarboxylase: Cvib_0628.
  UDP-glucose <=> UDP-alpha-D-galactose (R00291, EC 5.1.3.2). Catalysed by UDP-glucose 4-epimerase: Cvib_0472, Cvib_1285.
  alpha-D-Glucose 6-phosphate <=> D-Fructose 6-phosphate (R13199, EC 5.3.1.9). Catalysed by glucose-6-phosphate isomerase: Cvib_0791.
  N-Acetyl-D-glucosamine => N-Acetyl-alpha-D-glucosamine 1-phosphate. N-Acetyl-D-glucosamine + ATP <=> N-Acetyl-alpha-D-glucosamine 1-phosphate + ADP (R08968, EC 2.7.1.162, 2.7.1.-). Catalysed by N-acetylmuramate 1-kinase: Cvib_1648.

Modules complete in this genome
  CMP-KDO biosynthesis, ribulose-5P => CMP-KDO (M00063)
  ADP-LDmanHep biosynthesis, sedoheptulose-7P => ADP-LDmanHep (M00064)
  dTDP-L-Rha biosynthesis, Glc-1P => dTDP-L-Rha (M00793)
  GDP-L-Fuc biosynthesis, GDP-Man => GDP-L-Fuc (M01016)
  UDP-GlcA/GalA biosynthesis, UDP-Glc => UDP-GlcA => UDP-GalA (M00999)
  GDP-Man biosynthesis, Fru-6P => GDP-Man (M01000)
